Pathway: O-Antigen nucleotide sugar biosynthesis - Allobosea sp. 685
KEGG pathway bose00541
Organism: Allobosea sp. 685 (Prokaryotes > Bacteria > Alphaproteobacteria > Allobosea)
Genes are placed on KEGG's reference pathway by orthology. The organism may not use every step.
Only part of this genome's gene assignments is listed here.
Class: Metabolism > Glycan biosynthesis and metabolism

[dTDP-L-Rha biosynthesis, Glc-1P => dTDP-L-Rha (module M00793, complete in this genome)]
1. D-Glucose 1-phosphate => dTDP-glucose. dTTP + D-Glucose 1-phosphate <=> Diphosphate + dTDP-glucose (R02328, EC 2.7.7.24). Catalysed by glucose-1-phosphate thymidylyltransferase: rfbA (RMR04_27150).
2. dTDP-glucose => dTDP-4-oxo-6-deoxy-D-glucose. dTDP-glucose <=> dTDP-4-oxo-6-deoxy-D-glucose + H2O (R06513, EC 4.2.1.46). Catalysed by dTDP-glucose 4,6-dehydratase: rfbB (RMR04_27135).
3. dTDP-4-oxo-6-deoxy-D-glucose <=> dTDP-4-dehydro-beta-L-rhamnose (R06514, EC 5.1.3.13). Catalysed by dTDP-4-dehydrorhamnose 3,5-epimerase: rfbC (RMR04_27140).
4. dTDP-4-dehydro-beta-L-rhamnose => dTDP-L-rhamnose. Reaction R02777.

[GDP-D-Rha biosynthesis, GDP-Man => GDP-D-Rha (module M01018, complete in this genome)]
1. GDP-mannose => GDP-4-dehydro-6-deoxy-D-mannose. Reaction R00888.
2. GDP-4-dehydro-6-deoxy-D-mannose => GDP-6-deoxy-D-mannose. GDP-6-deoxy-D-mannose + NAD+ <=> GDP-4-dehydro-6-deoxy-D-mannose + NADH + H+ (R03397, EC 1.1.1.281). Catalysed by GDP-4-dehydro-6-deoxy-D-mannose reductase: RMR04_27240. Alternatively: GDP-6-deoxy-D-mannose + NADP+ <=> GDP-4-dehydro-6-deoxy-D-mannose + NADPH + H+ (R03399, EC 1.1.1.281). Catalysed by GDP-4-dehydro-6-deoxy-D-mannose reductase: RMR04_27240.

[CDP-Abe biosynthesis, Glc-1P => CDP-Abe (module M01030, partly present)]
1. D-Glucose 1-phosphate <=> CDP-glucose. CTP + D-Glucose 1-phosphate <=> Diphosphate + CDP-glucose (R00956, EC 2.7.7.33). Catalysed by glucose-1-phosphate cytidylyltransferase: rfbF (RMR04_27205).
2. CDP-glucose => CDP-4-dehydro-6-deoxy-D-glucose. CDP-glucose <=> CDP-4-dehydro-6-deoxy-D-glucose + H2O (R02426, EC 4.2.1.45). Catalysed by CDP-glucose 4,6-dehydratase: rfbG (RMR04_27200).
3. CDP-4-dehydro-6-deoxy-D-glucose => CDP-4-dehydro-3,6-dideoxy-D-glucose. Reaction R03391 or R03392.
4. CDP-4-dehydro-3,6-dideoxy-D-glucose => CDP-abequose. Reaction R08711.

[Further reactions]
- D-Arabinose 5-phosphate => 3-Deoxy-D-manno-octulosonate 8-phosphate. 3-Deoxy-D-manno-octulosonate 8-phosphate + Orthophosphate <=> Phosphoenolpyruvate + D-Arabinose 5-phosphate + H2O (R03254, EC 2.5.1.55). Catalysed by 2-dehydro-3-deoxyphosphooctonate aldolase (KDO 8-P synthase): kdsA (RMR04_13145).
- N-Acetyl-alpha-D-glucosamine 1-phosphate => UDP-N-acetyl-alpha-D-glucosamine. UTP + N-Acetyl-alpha-D-glucosamine 1-phosphate <=> Diphosphate + UDP-N-acetyl-alpha-D-glucosamine (R00416, EC 2.7.7.23). Catalysed by bifunctional UDP-N-acetylglucosamine pyrophosphorylase / glucosamine-1-phosphate N-acetyltransferase: glmU (RMR04_13965).

[Modules complete in this genome]
- dTDP-L-Rha biosynthesis, Glc-1P => dTDP-L-Rha (M00793)
- GDP-D-Rha biosynthesis, GDP-Man => GDP-D-Rha (M01018)
